Lactobacillus plantarum strain HFC8 (Tjmoutinho/Lactobacillus): Anthocyanin biosynthesis
Organism: Lactiplantibacillus plantarum
6 reactions and 1 gene.
The model file names no subsystems; reactions are grouped by the subsystem or pathway that their identifiers have in BiGG, VMH, KEGG or MetaCyc, so a group may be only a fragment of its pathway.

1. hydroxycinnamoyl-CoA:anthocyanidin 3,5-diglucoside 5-O-glucoside-6'''-O-hydroxycinnamoyltransferase, EC 2.3.1.153
   4-Coumaroyl-CoA + Pelargonin <=> CoA + Pelargonidin 3-O-beta-D-glucoside 5-O-(6-coumaroyl-beta-D-glucoside)  (cytosol)
   Genes: 1590_._154_._peg_._2262

2. hydroxycinnamoyl-CoA:anthocyanidin 3,5-diglucoside 5-O-glucoside-6'''-O-hydroxycinnamoyltransferase, EC 2.3.1.153
   Caffeoyl-CoA + Cyanin <=> CoA + Cyanidin 3-glucoside 5-caffeoylglucoside  (cytosol)
   Genes: 1590_._154_._peg_._2262

3. hydroxycinnamoyl-CoA:anthocyanidin 3,5-diglucoside 5-O-glucoside-6'''-O-hydroxycinnamoyltransferase, EC 2.3.1.153
   Caffeoyl-CoA + Delphin <=> CoA + Delphinidin 3-glucoside 5-caffoyl-glucoside  (cytosol)
   Genes: 1590_._154_._peg_._2262

4. hydroxycinnamoyl-CoA:anthocyanidin 3,5-diglucoside 5-O-glucoside-6'''-O-hydroxycinnamoyltransferase, EC 2.3.1.153
   4-Coumaroyl-CoA + Delphin <=> CoA + Delphinidin 3-O-beta-D-glucoside 5-O-(6-coumaroyl-beta-D-glucoside)  (cytosol)
   Genes: 1590_._154_._peg_._2262

5. hydroxycinnamoyl-CoA:anthocyanidin 3,5-diglucoside 5-O-glucoside-6'''-O-hydroxycinnamoyltransferase, EC 2.3.1.153
   Caffeoyl-CoA + Pelargonin <=> CoA + Pelargonidin 3-glucoside 5-caffeoylglucoside  (cytosol)
   Genes: 1590_._154_._peg_._2262

6. hydroxycinnamoyl-CoA:anthocyanidin 3,5-diglucoside 5-O-glucoside-6'''-O-hydroxycinnamoyltransferase, EC 2.3.1.153
   4-Coumaroyl-CoA + Cyanin <=> CoA + Cyanidin 3-O-beta-D-glucoside 5-O-(6-coumaroyl-beta-D-glucoside)  (cytosol)
   Genes: 1590_._154_._peg_._2262